A KEGG organism pathway
Organism: Moraxella canis (Prokaryotes > Bacteria > other Gammaproteobacteria > Moraxella)
Derived from the reference map by orthology, which does not show that the pathway is active here.
Only part of this genome's gene assignments is listed here.

## Reaction sequence 1
1. Catechol => cis,cis-Muconate. Catechol + Oxygen <=> cis,cis-Muconate (R00817, EC 1.13.11.1). Catalysed by catechol 1,2-dioxygenase: catA (U0021_08350).
2. cis,cis-Muconate <=> (S)-5-Oxo-2,5-dihydrofuran-2-acetate (R06989, EC 5.5.1.1). Catalysed by muconate cycloisomerase: U0021_08340.
3. (S)-5-Oxo-2,5-dihydrofuran-2-acetate <=> 2-Oxo-2,3-dihydrofuran-5-acetate (R06990, EC 5.3.3.4). Catalysed by muconolactone D-isomerase: catC (U0021_08345).
4. 2-Oxo-2,3-dihydrofuran-5-acetate => 3-Oxoadipate. 2-Oxo-2,3-dihydrofuran-5-acetate + H2O <=> 3-Oxoadipate (R02991, EC 3.1.1.24). Catalysed by 3-oxoadipate enol-lactonase: pcaD (U0021_08400).

## Reaction sequence 2
1. Benzene => Phenol. Benzene + Oxygen + NADH + H+ <=> Phenol + NAD+ + H2O (R10042, EC 1.14.13.244). Catalysed by phenol/toluene 2-monooxygenase (NADH) P3/A3: U0021_08370; phenol/toluene 2-monooxygenase (NADH) P1/A1: U0021_08360; phenol/toluene 2-monooxygenase (NADH) P2/A2: U0021_08365; phenol/toluene 2-monooxygenase (NADH) P4/A4: U0021_08375; phenol/toluene 2-monooxygenase (NADH) P5/A5: U0021_08380; phenol/toluene 2-monooxygenase (NADH) P0/A0: U0021_08355.
2. Phenol => Catechol. Phenol + Oxygen + NADH + H+ <=> Catechol + NAD+ + H2O (R10043, EC 1.14.13.244). Catalysed by phenol/toluene 2-monooxygenase (NADH) P3/A3: U0021_08370; phenol/toluene 2-monooxygenase (NADH) P1/A1: U0021_08360; phenol/toluene 2-monooxygenase (NADH) P2/A2: U0021_08365; phenol/toluene 2-monooxygenase (NADH) P4/A4: U0021_08375; phenol/toluene 2-monooxygenase (NADH) P5/A5: U0021_08380; phenol/toluene 2-monooxygenase (NADH) P0/A0: U0021_08355.

## Further reactions
* 2-Hydroxymuconate <=> gamma-Oxalocrotonate (R03966, EC 5.3.2.6). Catalysed by 4-oxalocrotonate tautomerase: U0021_01395.
* 2-Hydroxy-5-methyl-cis,cis-muconate <=> 2-Oxo-5-methyl-cis-muconate (R05389, EC 5.3.2.6). Catalysed by 4-oxalocrotonate tautomerase: U0021_01395.
* 4-Methylcatechol => 3-Methyl-cis,cis-hexadienedioate. 4-Methylcatechol + Oxygen <=> 3-Methyl-cis,cis-hexadienedioate (R05299, EC 1.13.11.1). Catalysed by catechol 1,2-dioxygenase: catA.
* 3-Methyl-cis,cis-hexadienedioate <=> 3-Methylmuconolactone (R09229, EC 5.5.1.1). Catalysed by muconate cycloisomerase: U0021_08340.
* 2-Carboxy-2,5-dihydro-5-oxofuran-2-acetate => 2-Oxo-2,3-dihydrofuran-5-acetate. 2-Carboxy-2,5-dihydro-5-oxofuran-2-acetate <=> 2-Oxo-2,3-dihydrofuran-5-acetate + CO2 (R03470, EC 4.1.1.44). Catalysed by 4-carboxymuconolactone decarboxylase: U0021_03800.
* Toluene => o-Cresol. Toluene + Oxygen + NADH + H+ <=> o-Cresol + NAD+ + H2O (R03560, EC 1.14.13.243). Catalysed by phenol/toluene 2-monooxygenase (NADH) P3/A3: U0021_08370; phenol/toluene 2-monooxygenase (NADH) P1/A1: U0021_08360; phenol/toluene 2-monooxygenase (NADH) P2/A2: U0021_08365; phenol/toluene 2-monooxygenase (NADH) P4/A4: U0021_08375; phenol/toluene 2-monooxygenase (NADH) P5/A5: U0021_08380; phenol/toluene 2-monooxygenase (NADH) P0/A0: U0021_08355.
* o-Cresol => 2,3-Dihydroxytoluene. o-Cresol + Oxygen + NADH + H+ <=> 2,3-Dihydroxytoluene + NAD+ + H2O (R03608, EC 1.14.13.243). Catalysed by phenol/toluene 2-monooxygenase (NADH) P3/A3: U0021_08370; phenol/toluene 2-monooxygenase (NADH) P1/A1: U0021_08360; phenol/toluene 2-monooxygenase (NADH) P2/A2: U0021_08365; phenol/toluene 2-monooxygenase (NADH) P4/A4: U0021_08375; phenol/toluene 2-monooxygenase (NADH) P5/A5: U0021_08380; phenol/toluene 2-monooxygenase (NADH) P0/A0: U0021_08355.
* 2,4-Dichlorophenol => 3,5-Dichlorocatechol. 2,4-Dichlorophenol + Oxygen + NADPH + H+ <=> 3,5-Dichlorocatechol + NADP+ + H2O (R03997, EC 1.14.13.20). Catalysed by 2,4-dichlorophenol 6-monooxygenase: U0021_02310.
* 2-Chloromaleylacetate => 2-Maleylacetate. 2-Chloromaleylacetate + NADH <=> 2-Maleylacetate + NAD+ + Cl- (R05355, EC 1.3.1.32). Catalysed by maleylacetate reductase: U0021_02330.
* 4-Chlorophenol => 4-Chlorocatechol. 4-Chlorophenol + Oxygen + NADPH + H+ <=> 4-Chlorocatechol + NADP+ + H2O (R05441, EC 1.14.13.20). Catalysed by 2,4-dichlorophenol 6-monooxygenase: U0021_02310.
* 1-Hydroxymethylnaphthalene => 1-Naphthaldehyde. 1-Hydroxymethylnaphthalene + NAD+ <=> 1-Naphthaldehyde + NADH + H+ (R06917, EC 1.1.1.1). Catalysed by S-(hydroxymethyl)glutathione dehydrogenase / alcohol dehydrogenase: U0021_07300; alcohol dehydrogenase: U0021_03605.
* (2-Naphthyl)methanol => 2-Naphthaldehyde. (2-Naphthyl)methanol + NAD+ <=> 2-Naphthaldehyde + NADH + H+ (R06927, EC 1.1.1.1). Catalysed by S-(hydroxymethyl)glutathione dehydrogenase / alcohol dehydrogenase: U0021_07300; alcohol dehydrogenase: U0021_03605.
* 2-Bromomaleylacetate => 2-Maleylacetate. 2-Bromomaleylacetate + NADH + H+ <=> 2-Maleylacetate + NAD+ + Bromide (R07781, EC 1.3.1.32). Catalysed by maleylacetate reductase: U0021_02330.

The pathway described above: Degradation of aromatic compounds - Moraxella canis
KEGG pathway mcah01220
Class: Pathway map

## Modules complete in this genome
* Benzene degradation, benzene => catechol (M00548)
* Catechol ortho-cleavage, catechol => 3-oxoadipate (M00568)
